bin_084 (David-Lee86/min-com-choc): (Kdo)2-lipid A biosynthesis (P. gingivalis)
Organism: an organism or community that the file does not name
6 reactions and 1 gene.

1. RXN-22250
   a palmitoyl-[acp] + α-Kdo-(2->4)-α-Kdo-(2->6)-lipid IVA (P. gingivalis) → P. gingivalis Kdo2-lipid A (penta-acylated, bis-phosphorylated) + a soluble [acyl-carrier protein]  (cytosol)
   Genes: bin_084_contig1_294125_295048_+

2. RXN-22253
   P. gingivalis Kdo2-lipid A (penta-acylated, bis-phosphorylated) + H2O → P. gingivalis Kdo2-lipid A (penta-acylated, 4'-dephosphorylated) + phosphate  (cytosol)

3. RXN-22251
   P. gingivalis Kdo2-lipid A (penta-acylated, 4'-dephosphorylated) + H2O → P. gingivalis Kdo2-lipid A (3-deacylated, 4'-dephosphorylated) + (3R)-3-hydroxyhexadecanoate + H+  (cytosol)

4. RXN-22252
   P. gingivalis Kdo2-lipid A (penta-acylated, 4'-dephosphorylated) + H2O → P. gingivalis Kdo2-lipid A (3'-deacylated, 4'-dephosphorylated) + (3R)-3-hydroxy-13-methyltetradecanoate + H+  (cytosol)

5. RXN-22262
   P. gingivalis Kdo2-lipid A (3'-deacylated, 4'-dephosphorylated) + H2O → P. gingivalis Kdo2-lipid A (3'-deacylated, non-phosphorylated) + phosphate  (cytosol)

6. RXN-22273
   P. gingivalis Kdo2-lipid A (penta-acylated, 4'-dephosphorylated) + H2O → P. gingivalis Kdo2-lipid A (penta-acylated, non-phosphorylated) + phosphate  (cytosol)